asparagine synthesis, lysine synthesis, methionine synthesis in Arabidopsis thaliana
Subsystem of Arabidopsis_CoreModel (ankueken/SCC), a genome-scale metabolic model of Arabidopsis thaliana. It holds 3 reactions and 3 genes.

1. Asn synthase_k1, EC 6.3.5.4
   ATP [cytosol] + H2O, water [cytosol] + Glutamine [cytosol] + Aspartate [cytosol] + Enzyme_GPR_244 → Enzyme_GPR_244_complex
   Genes: ASN2 [AT5G65010] or ASN3 [AT5G10240] or ASN1 [AT3G47340]

2. Asn synthase_k1, EC 6.3.5.4
   Enzyme_GPR_244_complex → ATP [cytosol] + H2O, water [cytosol] + Glutamine [cytosol] + Aspartate [cytosol] + Enzyme_GPR_244
   Genes: ASN2 [AT5G65010] or ASN3 [AT5G10240] or ASN1 [AT3G47340]

3. Asn synthase_k2, EC 6.3.5.4
   Enzyme_GPR_244_complex → H+, proton [cytosol] + Diphosphate, Pyrophosphate [cytosol] + Adenosine 5-phosphate [cytosol] + Glutamate [cytosol] + Asparagine [cytosol] + Enzyme_GPR_244
   Genes: ASN2 [AT5G65010] or ASN3 [AT5G10240] or ASN1 [AT3G47340]

Genes: ASN2, ASN3, ASN1